Bacteroides (TobyL98/RP2_gutFBA): Pentose phosphate pathway
Organism: Phocaeicola vulgatus ATCC 8482
20 reactions and 23 genes.

reaction | equation | compartment | EC | gene rule | PMID
DRBK: Deoxyribokinase | ATP + 2-deoxy-D-ribose → H+ + ADP + 2-deoxy-D-ribose 5-phosphate(2-) | cytosol | 2.7.1.15 | 435590.12.peg.2776 or 435590.12.peg.887 | -
DRPAr: 2-Deoxy-D-ribose-5-phosphate acetaldehyde-lyase | 2-deoxy-D-ribose 5-phosphate(2-) ⇌ acetaldehyde + Glyceraldehyde 3-phosphate | cytosol | - | 435590.12.peg.1294 | -
EDA_R: 2-dehydro-3-deoxy-D-gluconate-6-phosphate | 2-Dehydro-3-deoxy-D-gluconate 6-phosphate ⇌ pyruvate + Glyceraldehyde 3-phosphate | cytosol | - | 435590.12.peg.3257 | -
TALA: transaldolase | Glyceraldehyde 3-phosphate + Sedoheptulose 7-phosphate ⇌ D-Erythrose 4-phosphate + D-Fructose 6-phosphate | cytosol | 2.2.1.2 | 435590.12.peg.3547 | -
FBA3: Sedoheptulose 1,7-bisphosphate D-glyceraldehyde-3-phosphate-lyase | Sedoheptulose 1,7-bisphosphate ⇌ Dihydroxyacetone phosphate + D-Erythrose 4-phosphate | cytosol | 4.1.2, 4.1.2.13 | 435590.12.peg.1793 or (435590.12.peg.3757 or 435590.12.peg.2026) | -
TKT2: transketolase | D-Erythrose 4-phosphate + D-xylulose 5-phosphate(2-) ⇌ Glyceraldehyde 3-phosphate + D-Fructose 6-phosphate | cytosol | 2.2.1.1 | 435590.12.peg.2470 or (435590.12.peg.384 and 435590.12.peg.385) | -
TKT1: transketolase | alpha-D-Ribose 5-phosphate + D-xylulose 5-phosphate(2-) ⇌ Glyceraldehyde 3-phosphate + Sedoheptulose 7-phosphate | cytosol | 2.2.1.1 | 435590.12.peg.2470 or (435590.12.peg.384 and 435590.12.peg.385) | -
PFK_3: ATPSedoheptulose 7-phosphate 1-phosphotransferase | ATP + Sedoheptulose 7-phosphate → H+ + ADP + Sedoheptulose 1,7-bisphosphate | cytosol | 2.7.1, 2.7.1.11 | 435590.12.peg.3753 or 435590.12.peg.2108 or 435590.12.peg.1102 or 435590.12.peg.2069 | -
G6PBDH: beta-D-Glucose-6-phosphateNADP+ 1-oxoreductase | NADP+ + beta-D-glucose 6-phosphate ⇌ H+ + NADPH + 6-phospho-D-glucono-1,5-lactone | cytosol | 1.1.1.363, 1.1.1.49 | 435590.12.peg.2981 | -
G6PDH2r: glucose 6-phosphate dehydrogenase | NADP+ + D-Glucose 6-phosphate ⇌ H+ + NADPH + 6-phospho-D-glucono-1,5-lactone | cytosol | 1.1.1.363, 1.1.1.49 | 435590.12.peg.2981 | -
PGL: 6-phosphogluconolactonase | H2O + 6-phospho-D-glucono-1,5-lactone → H+ + 6-Phospho-D-gluconate | cytosol | 3.1.1.31 | 435590.12.peg.2982 | -
GND: phosphogluconate dehydrogenase | NADP+ + 6-Phospho-D-gluconate → NADPH + CO2 + D-ribulose 5-phosphate(2-) | cytosol | 1.1.1.351, 1.1.1.44 | 435590.12.peg.2980 | -
RPE: ribulose 5-phosphate 3-epimerase | D-ribulose 5-phosphate(2-) ⇌ D-xylulose 5-phosphate(2-) | cytosol | 5.1.3.1 | 435590.12.peg.53 | -
RPI: ribose-5-phosphate isomerase | alpha-D-Ribose 5-phosphate ⇌ D-ribulose 5-phosphate(2-) | cytosol | 5.3.1.6 | 435590.12.peg.2469 | -
PPM: phosphopentomutase | alpha-D-Ribose 1-phosphate ⇌ alpha-D-Ribose 5-phosphate | cytosol | 5.4.2, 5.4.2.2, 5.4.2.7 | - | -
PRPPS: phosphoribosylpyrophosphate synthetase | ATP + alpha-D-Ribose 5-phosphate ⇌ H+ + AMP + 5-Phospho-alpha-D-ribose 1-diphosphate | cytosol | 2.7.6.1 | 435590.12.peg.3788 | -
RBK: ribokinase | ATP + D-ribose → H+ + ADP + alpha-D-Ribose 5-phosphate | cytosol | 2.7.1.15 | 435590.12.peg.2776 or 435590.12.peg.887 | -
RBK_D: D-ribulokinase | ATP + D-ribulose → H+ + D-ribulose 5-phosphate(2-) + ADP | cytosol | - | 435590.12.peg.2471 | -
RBK_L1: L-ribulokinase (L-ribulose) | ATP + L-Ribulose → H+ + ADP + L-Ribulose 5-phosphate | cytosol | 2.7.1.16 | 435590.12.peg.2471 | -
XYLK: xylulokinase | ATP + D-xylulose → H+ + ADP + D-xylulose 5-phosphate(2-) | cytosol | 2.7.1.17 | 435590.12.peg.4219 | -